Galactose metabolism in an organism or community that the file does not name
Subsystem of SRR9220356.asm1 (Gibbons-Lab/2021_microbiome_course_data), a genome-scale metabolic model of an organism or community that the file does not name. It holds 4 reactions and 3 genes.
The model file names no subsystems; reactions are grouped by the subsystem or pathway that their identifiers have in BiGG, VMH, KEGG or MetaCyc, so a group may be only a fragment of its pathway.

1. Galactose-6-phosphate isomerase
   D-Galactose 6-phosphate <=> D-Tagatose 6-phosphate  (cytosol)
   Genes: k141_51_37

2. CT6PT
   CTP + D-Tagatose 6-phosphate => CDP + H+ + D-Tagatose 1,6-biphosphate  (cytosol)
   Genes: k141_59_55

3. UT6PT
   D-Tagatose 6-phosphate + UTP => H+ + D-Tagatose 1,6-biphosphate + UDP  (cytosol)
   Genes: k141_59_55

4. Galactose 1 phosphate uridylyltransferase, EC 2.7.7.10, 2.7.7.64
   Alpha-D-Galactose 1-phosphate + H+ + UTP <=> Diphosphate + UDPgalactose  (cytosol)
   Genes: k141_98_221

Genes: k141_59_55, k141_51_37, k141_98_221